# Galactose Degradation/Leloir Pathway (SMP0430769)

Organism: Methylibium sp. Pch-M
Category: Metabolite Pathway / Metabolic
Propagated by homology from SMP0000903

## Description
The degradation of galactose, also known as Leloir pathway, requires 3 main enzymes once Beta-D-galactose has been converted to galactose through an Aldose-1-epimerase. These are: galactokinase , galactose-1-phosphate uridylyltransferase and UDP-glucose 4-epimerase. Beta-D-galactose can be uptaken from the environment through a galactose proton symporter. It can also be produced by lactose degradation involving a lactose permease to uptake lactose from the environment and a beta-galactosidase to turn lactose into Beta-D-galactose. Galactose is degraded through the following process: Beta-D-galactose is introduced into the cytoplasm through a galactose proton symporter, or it can be synthesized from an alpha lactose that is introduced into the cytoplasm through a lactose permease. Alpha lactose interacts with water through a beta-galactosidase resulting in a beta-D-glucose and beta-D-galactose. Beta-D-galactose is isomerized into D-galactose. D-Galactose undergoes phosphorylation through a galactokinase, hence producing galactose 1 phosphate. On the other side of the pathway, a gluose-1-phosphate (product of the interaction of alpha-D-glucose 6-phosphate with a phosphoglucomutase resulting in a alpha-D-glucose-1-phosphate, an isomer of Glucose 1-phosphate, or an isomer of Beta-D-glucose 1-phosphate) interacts with UTP and a hydrogen ion in order to produce a uridine diphosphate glucose. This is followed by the interaction of galactose-1-phosphate with an established amount of uridine diphosphate glucose through a galactose-1-phosphate uridylyltransferase, which in turn output a glucose-1-phosphate and a uridine diphosphate galactose. The glucose -1-phosphate is transformed into a uridine diphosphate glucose through UTP--glucose-1-phosphate uridylyltransferase. The product, uridine diphosphate glucose, can undergo a reversible reaction in which it can be turned into uridine diphosphategalactose through an UDP-glucose 4-epimerase, and so the cycle can keep going as long as more lactose or galactose is imported into the cell.